One subsystem of Rhodosporidium toruloides-GEM_v1.3.0 (ranaabarghout/kinGEMs), a genome-scale metabolic model of Rhodotorula toruloides NP11: 75 reactions and 15 genes.
The model file names no subsystems; reactions are grouped by the subsystem or pathway that their identifiers have in BiGG, VMH, KEGG or MetaCyc, so a group may be only a fragment of its pathway.

1. acetyl-CoA C-acyltransferase (palmitoyl-CoA), EC 2.3.1.16
   3-oxooctadecanoyl-CoA + CoA -> acetyl-CoA + palmitoyl-CoA  (peroxisome)
   Genes: RHTO_00300 or RHTO_02848 or RHTO_07118
   Note: Included by getModelFromHomology

2. acyl-CoA oxidase (hexadecanoyl-CoA), EC 1.3.3.6
   oxygen + palmitoyl-CoA -> hexadec-2-enoyl-CoA + hydrogen peroxide  (peroxisome)
   Genes: RHTO_03890
   Note: Included by getModelFromHomology

3. acetyl-CoA C-acyltransferase (tetracosanoyl-CoA), EC 2.3.1.16
   3-oxohexacosanoyl-CoA + CoA -> acetyl-CoA + tetracosanoyl-CoA  (peroxisome)
   Genes: RHTO_00300 or RHTO_02848 or RHTO_07118
   Note: Included by getModelFromHomology

4. acyl-CoA oxidase (tetracosanoyl-CoA), EC 1.3.3.6
   oxygen + tetracosanoyl-CoA -> hydrogen peroxide + trans-tetracos-2-enoyl-CoA  (peroxisome)
   Genes: RHTO_03890
   Note: Included by getModelFromHomology

5. acetyl-CoA C-acyltransferase (myristoyl-CoA), EC 2.3.1.16
   3-oxopalmitoyl-CoA + CoA -> acetyl-CoA + myristoyl-CoA  (peroxisome)
   Genes: RHTO_00300 or RHTO_02848 or RHTO_07118
   Note: Included by getModelFromHomology

6. acyl-CoA oxidase (tetradecanoyl-CoA), EC 1.3.3.6
   myristoyl-CoA + oxygen -> hydrogen peroxide + trans-tetradec-2-enoyl-CoA  (peroxisome)
   Genes: RHTO_03890
   Note: Included by getModelFromHomology

7. acetyl-CoA C-acetyltransferase, EC 2.3.1.9
   2 acetyl-CoA -> acetoacetyl-CoA + CoA  (cytoplasm)
   Genes: RHTO_02048
   Note: Included by getModelFromHomology

8. acetyl-CoA C-acetyltransferase, EC 2.3.1.9
   2 acetyl-CoA -> acetoacetyl-CoA + CoA  (mitochondrion)
   Genes: RHTO_02048
   Note: Included by getModelFromHomology

9. acetyl-CoA C-acyltransferase (lauroyl-CoA), EC 2.3.1.16
   3-oxotetradecanoyl-CoA + CoA -> acetyl-CoA + lauroyl-CoA  (peroxisome)
   Genes: RHTO_00300 or RHTO_02848 or RHTO_07118
   Note: Included by getModelFromHomology

10. acyl-CoA oxidase (dodecanoyl-CoA), EC 1.3.3.6
   lauroyl-CoA + oxygen -> hydrogen peroxide + trans-dodec-2-enoyl-CoA  (peroxisome)
   Genes: RHTO_03890
   Note: Included by getModelFromHomology

11. acetyl-CoA C-acyltransferase (octanoyl-CoA), EC 2.3.1.16
   3-oxodecanoyl-CoA + CoA -> acetyl-CoA + octanoyl-CoA  (peroxisome)
   Genes: RHTO_00300 or RHTO_02848 or RHTO_07118
   Note: Included by getModelFromHomology

12. acyl-CoA oxidase (octanoyl-CoA), EC 1.3.3.6
   octanoyl-CoA + oxygen -> hydrogen peroxide + trans-oct-2-enoyl-CoA  (peroxisome)
   Genes: RHTO_03890
   Note: Included by getModelFromHomology

13. acetyl-CoA C-acyltransferase (decanoyl-CoA), EC 2.3.1.16
   3-oxolauroyl-CoA + CoA -> acetyl-CoA + decanoyl-CoA  (peroxisome)
   Genes: RHTO_00300 or RHTO_02848 or RHTO_07118
   Note: Included by getModelFromHomology

14. acyl-CoA oxidase (decanoyl-CoA), EC 1.3.3.6
   decanoyl-CoA + oxygen -> hydrogen peroxide + trans-dec-2-enoyl-CoA  (peroxisome)
   Genes: RHTO_03890
   Note: Included by getModelFromHomology

15. acetyl-Coa carboxylase, EC 6.3.4.14, 6.4.1.2
   acetyl-CoA + ATP + bicarbonate -> ADP + H+ + malonyl-CoA + phosphate  (mitochondrion)
   Genes: RHTO_02004
   Note: Included by getModelFromHomology

16. acetyl-CoA carboxylase, reaction, EC 6.3.4.14
   acetyl-CoA + ATP + bicarbonate -> ADP + H+ + malonyl-CoA + phosphate  (cytoplasm)
   Genes: RHTO_02161 and RHTO_02004
   Note: Identified from homology to Yarrowia lipolytica

17. fatty-acyl-CoA synthase (n-C16:0CoA), EC 2.3.1.86
   acetyl-CoA + 21 H+ + 7 malonyl-CoA + 14 NADPH -> 7 CO2 + 7 CoA + 7 H2O + 14 NADP(+) + palmitoyl-CoA  (cytoplasm)
   Genes: RHTO_02032 and RHTO_02139
   Note: Included by getModelFromHomology

18. fatty-acyl-CoA synthase (n-C18:0CoA), EC 2.3.1.86
   acetyl-CoA + 24 H+ + 8 malonyl-CoA + 16 NADPH -> 8 CO2 + 8 CoA + 8 H2O + 16 NADP(+) + stearoyl-CoA  (cytoplasm)
   Genes: RHTO_02032 and RHTO_02139
   Note: Included by getModelFromHomology

19. acyl-CoA oxidase (hexacosanoyl-CoA), EC 1.3.3.6
   hexacosanoyl-CoA + oxygen -> hydrogen peroxide + trans-hexacos-2-enoyl-CoA  (peroxisome)
   Genes: RHTO_03890
   Note: Included by getModelFromHomology

20. enoyl-ACP reductase (butanoyl-ACP), EC 1.3.1.104
   H+ + NADPH + trans-but-2-enoyl-ACP -> NADP(+) + butanoyl-ACP  (mitochondrion)
   Genes: RHTO_00685
   Note: Identified from homology to Yarrowia lipolytica

21. enoyl-ACP reductase (hexanoyl-ACP), EC 1.3.1.104
   H+ + NADPH + trans-hex-2-enoyl-ACP -> NADP(+) + hexanoyl-ACP  (mitochondrion)
   Genes: RHTO_00685
   Note: Identified from homology to Yarrowia lipolytica

22. enoyl-ACP reductase (octanoyl-ACP), EC 1.3.1.104
   H+ + NADPH + trans-oct-2-enoyl-ACP -> NADP(+) + octanoyl-ACP  (mitochondrion)
   Genes: RHTO_00685
   Note: Identified from homology to Yarrowia lipolytica

23. elongase I (3-oxotetradecanoyl-CoA), EC 2.3.1.199
   lauroyl-CoA + malonyl-CoA + H+ -> CO2 + CoA + 3-oxotetradecanoyl-CoA  (endoplasmic reticulum membrane)
   Genes: RHTO_02657
   Note: Included by getModelFromHomology

24. B-ketoacyl-CoA reductase ((S)-3-hydroxytetradecanoyl-CoA), EC 1.1.1.330
   H+ + 3-oxotetradecanoyl-CoA + NADPH -> NADP(+) + (S)-3-hydroxytetradecanoyl-CoA  (endoplasmic reticulum membrane)
   Genes: RHTO_05562
   Note: Included by getModelFromHomology

25. B-hydroxyacyl-CoA dehydratase (trans-tetradec-2-enoyl-CoA), EC 4.2.1.134
   (S)-3-hydroxytetradecanoyl-CoA -> H2O + trans-tetradec-2-enoyl-CoA  (endoplasmic reticulum membrane)
   Genes: RHTO_03657
   Note: Included by getModelFromHomology

26. trans-2-enoyl-CoA reductase (n-C14:0CoA), EC 1.3.1.93
   H+ + NADPH + trans-tetradec-2-enoyl-CoA -> myristoyl-CoA + NADP(+)  (endoplasmic reticulum membrane)
   Genes: RHTO_05958
   Note: Included by getModelFromHomology

27. elongase I (3-oxopalmitoyl-CoA), EC 2.3.1.199
   malonyl-CoA + H+ + myristoyl-CoA -> CO2 + CoA + 3-oxopalmitoyl-CoA  (endoplasmic reticulum membrane)
   Genes: RHTO_02657
   Note: Included by getModelFromHomology

28. B-ketoacyl-CoA reductase ((S)-3-hydroxypalmitoyl-CoA), EC 1.1.1.330
   H+ + 3-oxopalmitoyl-CoA + NADPH -> NADP(+) + (S)-3-hydroxypalmitoyl-CoA  (endoplasmic reticulum membrane)
   Genes: RHTO_05562
   Note: Included by getModelFromHomology

29. B-hydroxyacyl-CoA dehydratase (trans-hexadec-2-enoyl-CoA), EC 4.2.1.134
   (S)-3-hydroxypalmitoyl-CoA -> H2O + trans-hexadec-2-enoyl-CoA  (endoplasmic reticulum membrane)
   Genes: RHTO_03657
   Note: Included by getModelFromHomology

30. trans-2-enoyl-CoA reductase (n-C16:0CoA), EC 1.3.1.93
   H+ + NADPH + trans-hexadec-2-enoyl-CoA -> palmitoyl-CoA + NADP(+)  (endoplasmic reticulum membrane)
   Genes: RHTO_05958
   Note: Included by getModelFromHomology

31. elongase II (3-oxooctadecanoyl-CoA), EC 2.3.1.199
   malonyl-CoA + H+ + palmitoyl-CoA -> CO2 + CoA + 3-oxooctadecanoyl-CoA  (endoplasmic reticulum membrane)
   Genes: RHTO_02657
   Note: Included by getModelFromHomology

32. B-ketoacyl-CoA reductase (3-hydroxyoctadecanoyl-CoA), EC 1.1.1.330
   H+ + 3-oxooctadecanoyl-CoA + NADPH -> NADP(+) + 3-hydroxyoctadecanoyl-CoA  (endoplasmic reticulum membrane)
   Genes: RHTO_05562
   Note: Included by getModelFromHomology

33. B-hydroxyacyl-CoA dehydratase (trans-octadec-2-enoyl-CoA), EC 4.2.1.134
   3-hydroxyoctadecanoyl-CoA -> H2O + trans-octadec-2-enoyl-CoA  (endoplasmic reticulum membrane)
   Genes: RHTO_03657
   Note: Included by getModelFromHomology

34. trans-2-enoyl-CoA reductase (n-C18:0CoA), EC 1.3.1.93
   H+ + NADPH + trans-octadec-2-enoyl-CoA -> stearoyl-CoA + NADP(+)  (endoplasmic reticulum membrane)
   Genes: RHTO_05958
   Note: Included by getModelFromHomology

35. elongase II or III (3-oxoicosanoyl-CoA), EC 2.3.1.199
   malonyl-CoA + H+ + stearoyl-CoA -> CO2 + CoA + 3-oxoicosanoyl-CoA  (endoplasmic reticulum membrane)
   Genes: RHTO_02657
   Note: Included by getModelFromHomology

36. B-ketoacyl-CoA reductase (3-hydroxyicosanoyl-CoA), EC 1.1.1.330
   H+ + 3-oxoicosanoyl-CoA + NADPH -> NADP(+) + 3-hydroxyicosanoyl-CoA  (endoplasmic reticulum membrane)
   Genes: RHTO_05562
   Note: Included by getModelFromHomology

37. B-hydroxyacyl-CoA dehydratase (trans-icos-2-enoyl-CoA), EC 4.2.1.134
   3-hydroxyicosanoyl-CoA -> H2O + trans-icos-2-enoyl-CoA  (endoplasmic reticulum membrane)
   Genes: RHTO_03657
   Note: Included by getModelFromHomology

38. trans-2-enoyl-CoA reductase (n-C20:0CoA), EC 1.3.1.93
   H+ + NADPH + trans-icos-2-enoyl-CoA -> icosanoyl-CoA + NADP(+)  (endoplasmic reticulum membrane)
   Genes: RHTO_05958
   Note: Included by getModelFromHomology

39. elongase II or III (3-oxodocosanoyl-CoA), EC 2.3.1.199
   malonyl-CoA + H+ + icosanoyl-CoA -> CO2 + CoA + 3-oxodocosanoyl-CoA  (endoplasmic reticulum membrane)
   Genes: RHTO_02657
   Note: Included by getModelFromHomology

40. B-ketoacyl-CoA reductase (3-hydroxydocosanoyl-CoA), EC 1.1.1.330
   H+ + 3-oxodocosanoyl-CoA + NADPH -> NADP(+) + 3-hydroxydocosanoyl-CoA  (endoplasmic reticulum membrane)
   Genes: RHTO_05562
   Note: Included by getModelFromHomology

41. B-hydroxyacyl-CoA dehydratase (trans-docos-2-enoyl-CoA), EC 4.2.1.134
   3-hydroxydocosanoyl-CoA -> H2O + trans-docos-2-enoyl-CoA  (endoplasmic reticulum membrane)
   Genes: RHTO_03657
   Note: Included by getModelFromHomology

42. trans-2-enoyl-CoA reductase (n-C22:0CoA), EC 1.3.1.93
   H+ + NADPH + trans-docos-2-enoyl-CoA -> docosanoyl-CoA + NADP(+)  (endoplasmic reticulum membrane)
   Genes: RHTO_05958
   Note: Included by getModelFromHomology

43. elongase II or III (3-oxotetracosanoyl-CoA), EC 2.3.1.199
   malonyl-CoA + H+ + docosanoyl-CoA -> CO2 + CoA + 3-oxotetracosanoyl-CoA  (endoplasmic reticulum membrane)
   Genes: RHTO_02657
   Note: Included by getModelFromHomology

44. B-ketoacyl-CoA reductase (3-hydroxytetracosanoyl-CoA), EC 1.1.1.330
   H+ + 3-oxotetracosanoyl-CoA + NADPH -> NADP(+) + 3-hydroxytetracosanoyl-CoA  (endoplasmic reticulum membrane)
   Genes: RHTO_05562
   Note: Included by getModelFromHomology

45. B-hydroxyacyl-CoA dehydratase (trans-tetracos-2-enoyl-CoA), EC 4.2.1.134
   3-hydroxytetracosanoyl-CoA -> H2O + trans-tetracos-2-enoyl-CoA  (endoplasmic reticulum membrane)
   Genes: RHTO_03657
   Note: Included by getModelFromHomology

46. trans-2-enoyl-CoA reductase (n-C24:0CoA), EC 1.3.1.93
   H+ + NADPH + trans-tetracos-2-enoyl-CoA -> tetracosanoyl-CoA + NADP(+)  (endoplasmic reticulum membrane)
   Genes: RHTO_05958
   Note: Included by getModelFromHomology

47. elongase III (3-oxohexacosanoyl-CoA), EC 2.3.1.199
   malonyl-CoA + H+ + tetracosanoyl-CoA -> CO2 + CoA + 3-oxohexacosanoyl-CoA  (endoplasmic reticulum membrane)
   Genes: RHTO_02657
   Note: Included by getModelFromHomology

48. B-ketoacyl-CoA reductase ((S)-3-hydroxyhexacosanoyl-CoA), EC 1.1.1.330
   H+ + 3-oxohexacosanoyl-CoA + NADPH -> NADP(+) + (S)-3-hydroxyhexacosanoyl-CoA  (endoplasmic reticulum membrane)
   Genes: RHTO_05562
   Note: Included by getModelFromHomology

49. B-hydroxyacyl-CoA dehydratase (trans-hexacos-2-enoyl-CoA), EC 4.2.1.134
   (S)-3-hydroxyhexacosanoyl-CoA -> H2O + trans-hexacos-2-enoyl-CoA  (endoplasmic reticulum membrane)
   Genes: RHTO_03657
   Note: Included by getModelFromHomology

50. trans-2-enoyl-CoA reductase (n-C26:0CoA), EC 1.3.1.93
   H+ + NADPH + trans-hexacos-2-enoyl-CoA -> NADP(+) + hexacosanoyl-CoA  (endoplasmic reticulum membrane)
   Genes: RHTO_05958
   Note: Included by getModelFromHomology

51. stearoyl-CoA desaturase (n-C18:0CoA -> n-C18:1CoA), ER membrane, EC 1.14.19.1
   H+ + stearoyl-CoA + oxygen + NADH -> 2 H2O + NAD + oleoyl-CoA  (endoplasmic reticulum membrane)
   Genes: RHTO_03911
   Note: Included by getModelFromHomology

52. palmitoyl-CoA desaturase (n-C16:0CoA -> n-C16:1CoA), ER membrane, EC 1.14.19.1
   H+ + palmitoyl-CoA + oxygen + NADH -> 2 H2O + palmitoleoyl-CoA(4-) + NAD  (endoplasmic reticulum membrane)
   Genes: RHTO_03911
   Note: Included by getModelFromHomology

53. acyl-CoA oxidase (palmitoleoyl-CoA), EC 1.3.3.6
   oxygen + palmitoleoyl-CoA(4-) -> hydrogen peroxide + trans-2,cis-9-hexadecadienoyl-CoA  (peroxisome)
   Genes: RHTO_03890
   Note: Included by getModelFromHomology

54. acyl-CoA oxidase (oleoyl-CoA), EC 1.3.3.6
   oleoyl-CoA + oxygen -> hydrogen peroxide + trans-2,cis-9-octadecadienoyl-CoA  (peroxisome)
   Genes: RHTO_03890
   Note: Included by getModelFromHomology

55. acetyl-CoA C-acyltransferase (acetyl-CoA), EC 2.3.1.16
   CoA + acetoacetyl-CoA -> 2 acetyl-CoA  (peroxisome)
   Genes: RHTO_00300 or RHTO_02848 or RHTO_07118
   Note: Included by getModelFromHomology

56. acetyl-CoA C-acyltransferase (butanoyl-CoA), EC 2.3.1.16
   CoA + 3-oxohexanoyl-CoA -> acetyl-CoA + butanoyl-CoA  (peroxisome)
   Genes: RHTO_00300 or RHTO_02848 or RHTO_07118
   Note: Included by getModelFromHomology

57. acyl-CoA oxidase (butanoyl-CoA), EC 1.3.3.6
   oxygen + butanoyl-CoA -> hydrogen peroxide + but-2-enoyl-CoA  (peroxisome)
   Genes: RHTO_03890
   Note: Included by getModelFromHomology

58. acetyl-CoA C-acyltransferase (hexanoyl-CoA), EC 2.3.1.16
   CoA + 3-oxooctanoyl-CoA -> acetyl-CoA + hexanoyl-CoA  (peroxisome)
   Genes: RHTO_00300 or RHTO_02848 or RHTO_07118
   Note: Included by getModelFromHomology

59. acyl-CoA oxidase (hexanoyl-CoA), EC 1.3.3.6
   oxygen + hexanoyl-CoA -> hydrogen peroxide + trans-hex-2-enoyl-CoA  (peroxisome)
   Genes: RHTO_03890
   Note: Included by getModelFromHomology

60. acetyl-CoA C-acyltransferase (stearoyl-CoA), EC 2.3.1.16
   CoA + 3-oxoicosanoyl-CoA -> acetyl-CoA + stearoyl-CoA  (peroxisome)
   Genes: RHTO_00300 or RHTO_02848 or RHTO_07118
   Note: Included by getModelFromHomology

61. acyl-CoA oxidase (octadecanoyl-CoA), EC 1.3.3.6
   oxygen + stearoyl-CoA -> hydrogen peroxide + trans-octadec-2-enoyl-CoA  (peroxisome)
   Genes: RHTO_03890
   Note: Included by getModelFromHomology

62. acetyl-CoA C-acyltransferase (icosanoyl-CoA), EC 2.3.1.16
   CoA + 3-oxodocosanoyl-CoA -> acetyl-CoA + icosanoyl-CoA  (peroxisome)
   Genes: RHTO_00300 or RHTO_02848 or RHTO_07118
   Note: Included by getModelFromHomology

63. acyl-CoA oxidase (icosanoyl-CoA), EC 1.3.3.6
   oxygen + icosanoyl-CoA -> hydrogen peroxide + trans-icos-2-enoyl-CoA  (peroxisome)
   Genes: RHTO_03890
   Note: Included by getModelFromHomology

64. acetyl-CoA C-acyltransferase (docosanoyl-CoA), EC 2.3.1.16
   CoA + 3-oxotetracosanoyl-CoA -> acetyl-CoA + docosanoyl-CoA  (peroxisome)
   Genes: RHTO_00300 or RHTO_02848 or RHTO_07118
   Note: Included by getModelFromHomology

65. acyl-CoA oxidase (docosanoyl-CoA), EC 1.3.3.6
   oxygen + docosanoyl-CoA -> hydrogen peroxide + trans-docos-2-enoyl-CoA  (peroxisome)
   Genes: RHTO_03890
   Note: Included by getModelFromHomology

66. acetyl-CoA C-acyltransferase (cis-tetradec-7-enoyl-CoA), EC 2.3.1.16
   CoA + 3-oxo-cis-hexadec-9-enoyl-CoA -> acetyl-CoA + cis-tetradec-7-enoyl-CoA  (peroxisome)
   Genes: RHTO_00300 or RHTO_02848 or RHTO_07118
   Note: Included by getModelFromHomology

67. acyl-CoA oxidase (cis-tetradec-7-enoyl-CoA), EC 1.3.3.6
   oxygen + cis-tetradec-7-enoyl-CoA -> hydrogen peroxide + trans-2,cis-7-tetradecadienoyl-CoA  (peroxisome)
   Genes: RHTO_03890
   Note: Included by getModelFromHomology

68. acetyl-CoA C-acyltransferase (cis-dodec-5-enoyl-CoA), EC 2.3.1.16
   CoA + 3-oxo-cis-tetradec-7-enoyl-CoA -> acetyl-CoA + cis-dodec-5-enoyl-CoA  (peroxisome)
   Genes: RHTO_00300 or RHTO_02848 or RHTO_07118
   Note: Included by getModelFromHomology

69. acyl-CoA oxidase (cis-dodec-5-enoyl-CoA), EC 1.3.3.6
   oxygen + cis-dodec-5-enoyl-CoA -> hydrogen peroxide + trans-2,cis-5-dodecadienoyl-CoA  (peroxisome)
   Genes: RHTO_03890
   Note: Included by getModelFromHomology

70. acetyl-CoA C-acyltransferase (cis-dec-3-enoyl-CoA), EC 2.3.1.16
   CoA + 3-oxo-cis-dodec-5-enoyl-CoA -> acetyl-CoA + cis-dec-3-enoyl-CoA  (peroxisome)
   Genes: RHTO_00300 or RHTO_02848 or RHTO_07118
   Note: Included by getModelFromHomology

71. acetyl-CoA C-acyltransferase (cis-hexadec-7-enoyl-CoA), EC 2.3.1.16
   CoA + 3-oxo-cis-octadec-9-enoyl-CoA -> acetyl-CoA + cis-hexadec-7-enoyl-CoA  (peroxisome)
   Genes: RHTO_00300 or RHTO_02848 or RHTO_07118
   Note: Included by getModelFromHomology

72. acyl-CoA oxidase (cis-hexadec-7-enoyl-CoA), EC 1.3.3.6
   oxygen + cis-hexadec-7-enoyl-CoA -> hydrogen peroxide + trans-2,cis-7-hexadecadienoyl-CoA  (peroxisome)
   Genes: RHTO_03890
   Note: Included by getModelFromHomology

73. acetyl-CoA C-acyltransferase (cis-tetradec-5-enoyl-CoA), EC 2.3.1.16
   CoA + 3-oxo-cis-hexadec-7-enoyl-CoA -> acetyl-CoA + cis-tetradec-5-enoyl-CoA  (peroxisome)
   Genes: RHTO_00300 or RHTO_02848 or RHTO_07118
   Note: Included by getModelFromHomology

74. acyl-CoA oxidase (cis-tetradec-5-enoyl-CoA), EC 1.3.3.6
   oxygen + cis-tetradec-5-enoyl-CoA -> hydrogen peroxide + trans-2,cis-5-tetradecadienoyl-CoA  (peroxisome)
   Genes: RHTO_03890
   Note: Included by getModelFromHomology

75. acetyl-CoA C-acyltransferase (cis-dodec-3-enoyl-CoA), EC 2.3.1.16
   CoA + 3-oxo-cis-tetradec-5-enoyl-CoA -> acetyl-CoA + cis-dodec-3-enoyl-CoA  (peroxisome)
   Genes: RHTO_00300 or RHTO_02848 or RHTO_07118
   Note: Included by getModelFromHomology

Subsystem: Fatty acid metabolism